One subsystem of AGORA2 Helicobacter pylori Hp P 4c, a genome-scale metabolic model of Helicobacter pylori Hp P 4c, version 2.01: 15 reactions and 17 genes.
Reactions are grouped by the subsystem they have in other AGORA2 strains.

1. O3-acetyl-L-serine:pyrazole 1-(2-amino-2-carboxyethyl)transferase
   O-Acetyl-L-serine + Pyrazole <-> Acetate + beta-Pyrazol-1-ylalanine + H+  (cytoplasm)
   Genes: WP_000858328.1

2. L-2-amino-3-oxobutanoate decarboxylation (spontaneous), EC 1.1.1.381
   L-2-amino-3-oxobutanoic acid + H+ -> ammonioacetone + CO2  (cytoplasm)
   Genes: AYS34_RS04155 or WP_025446067.1

3. aspartate kinase, irreversible
   L-aspartate + ATP -> 4-Phospho-L-aspartate + ADP  (cytoplasm)
   Genes: 992102.3.1521.peg

4. aspartate-semialdehyde dehydrogenase, EC 1.2.1.11
   L-Aspartate 4-semialdehyde + NADP+ + phosphate <-> 4-Phospho-L-aspartate + H+ + NADPH  (cytoplasm)
   Genes: 992102.3.1483_2.peg

5. choline dehydrogenase, EC 1.1.1.-, 1.1.1.1
   Choline + NAD+ -> betaine aldehyde + H+ + NADH  (cytoplasm)
   Genes: AYS34_RS00700 or AYS34_RS05130

6. homoserine dehydrogenase (NADH), EC 1.1.1.3
   L-homoserine + NAD+ <-> L-Aspartate 4-semialdehyde + H+ + NADH  (cytoplasm)
   Genes: 992102.3.1195.peg

7. homoserine dehydrogenase (NADPH), EC 1.1.1.3
   L-homoserine + NADP+ <-> L-Aspartate 4-semialdehyde + H+ + NADPH  (cytoplasm)
   Genes: 992102.3.1195.peg

8. homoserine kinase, EC 2.7.1.39
   ATP + L-homoserine -> ADP + H+ + O-phosphonato-L-homoserine(2-)  (cytoplasm)
   Genes: 992102.3.638_6.peg

9. Threonine Synthase, EC 4.2.3.1
   H2O + O-phosphonato-L-homoserine(2-) -> phosphate + L-threonine  (cytoplasm)
   Genes: 992102.3.332.peg

10. O-carbamoyl-L-serine ammonia-lyase (decarboxylating; pyruvate-forming)
   H2O + H+ + O-Carbamoyl-L-serine <-> CO2 + 2 Ammonium + Pyruvate  (cytoplasm)
   Genes: WP_000135994.1

11. 3-Phospho-D-glycerateNAD+ 2-oxidoreductase, EC 1.1.1.95
   3-Phospho-D-glycerate + NAD+ <-> 3-phosphonatooxypyruvate(3-) + H+ + NADH  (cytoplasm)
   Genes: 992102.3.1119.peg or 992102.3.330.peg

12. Phosphoserine Transaminase, EC 2.6.1.52
   3-phosphonatooxypyruvate(3-) + L-glutamate -> 2-Oxoglutarate + O-Phospho-L-serine  (cytoplasm)
   Genes: 992102.3.971_2.peg

13. Phosphoserine Phosphatase (L-Serine), EC 3.1.3.3
   H2O + O-Phospho-L-serine -> phosphate + L-serine  (cytoplasm)
   Genes: 992102.3.878_4.peg

14. L-Serine hydro-lyase (adding homocysteine)
   Hydrogen sulfide + L-serine -> L-cysteine + H2O  (cytoplasm)
   Genes: AYS34_RS01630

15. Glycine Hydroxymethyltransferase, Reversible, EC 2.1.2.1
   L-serine + 5,6,7,8-Tetrahydrofolate <-> Glycine + H2O + 5,10-Methylenetetrahydrofolate  (cytoplasm)
   Genes: 992102.3.418.peg

Genes: WP_000858328.1, AYS34_RS04155, WP_025446067.1, 992102.3.1483_2.peg, 992102.3.1521.peg, AYS34_RS00700, AYS34_RS05130, AYS34_RS01630, 992102.3.418.peg, 992102.3.1195.peg, 992102.3.638_6.peg, WP_000135994.1, 992102.3.1119.peg, 992102.3.330.peg, 992102.3.971_2.peg, 992102.3.878_4.peg, 992102.3.332.peg

Subsystem: Glycine, serine, alanine, and threonine metabolism